One subsystem of Path2Models BMID000000141129, a genome-scale metabolic model of Meiothermus silvanus (strain ATCC 700542 / DSM 9946 / VI-R2): 14 reactions and 20 genes.
The model assigns no subsystems; reactions are grouped by the KEGG pathway of their KEGG reaction, so a group may be only a fragment of its pathway. Arrows are two-way because the pipeline did not curate directions.

- H(+) + UDP-N-acetylmuramoyl-L-alanyl-D-glutamyl-6-carboxy-L-lysyl-D-alanyl-D-alanine + ADP + phosphate ⇌ UDP-N-acetylmuramoyl-L-alanyl-D-gamma-glutamyl-meso-2,6-diaminoheptanedioate(4-) + ATP + D-alanyl-D-alanine in the intracellular. UDP-N-acetylmuramoyl-L-alanyl-D-glutamyl-meso-2,6-diaminoheptanedioate:D-alanyl-D-alanine ligase(ADP-forming) (EC 6.3.2.10, 6.3.2.15), encoded by Mesil_1677 or MetaCyc_GJ9Q_1708_MONOMER. KEGG R04617.
- H(+) + D-alanyl-D-alanine + ADP + phosphate ⇌ 2 D-alanine zwitterion + ATP in the intracellular. D-alanine:D-alanine ligase (ADP-forming) (EC 6.3.2.4), encoded by Mesil_0661 or MetaCyc_GJ9Q_674_MONOMER. KEGG R01150.
- H(+) + ADP + UDP-N-acetyl-alpha-D-muramoyl-L-alanyl-gamma-D-glutamyl-L-lysyl-D-alanyl-D-alanine + phosphate ⇌ ATP + D-alanyl-D-alanine + UDP-N-acetylmuramoyl-L-alanyl-D-gamma-glutamyl-L-lysine(3-) in the intracellular. UDP-N-acetylmuramoyl-L-alanyl-D-glutamyl-L-lysine:alanyl-D-alanine ligase (ADP-forming) (EC 6.3.2.10), encoded by Mesil_1677. KEGG R04573.
- H(+) + UDP-N-acetylmuramoyl-L-alanyl-D-gamma-glutamyl-meso-2,6-diaminoheptanedioate(4-) + ADP + phosphate ⇌ ATP + meso-2,6-diaminopimelic acid dizwitterion + UDP-N-acetylmuramoyl-L-alanyl-D-glutamate(4-) in the intracellular. UDP-N-acetylmuramoyl-L-alanyl-D-glutamate:(L)-meso-2,6-diaminoheptanedioate gamma-ligase (ADP-forming) (EC 6.3.2.13), encoded by Mesil_2459 or MetaCyc_GJ9Q_2500_MONOMER. KEGG R02788.
- H(+) + ADP + phosphate + UDP-N-acetylmuramoyl-L-alanyl-D-glutamate(4-) ⇌ UDP-N-acetylmuramoyl-L-alaninate(3-) + ATP + D-glutamate in the intracellular. UDP-N-acetylmuramoyl-L-alanine:D-glutamate ligase(ADP-forming) (EC 6.3.2.9), encoded by Mesil_1674 or MetaCyc_GJ9Q_1705_MONOMER. KEGG R02783.
- H(+) + UDP-N-acetylmuramoyl-L-alaninate(3-) + ADP + phosphate ⇌ ATP + L-alanine zwitterion + UDP-N-acetyl-alpha-D-muramate in the intracellular. UDP-N-acetylmuramate:L-alanine ligase (ADP-forming) (EC 6.3.2.8), encoded by Mesil_1671 or MetaCyc_GJ9Q_1702_MONOMER. KEGG R03193.
- H(+) + NADH(2-) + UDP-N-acetyl-3-O-(1-carboxylatovinyl)-alpha-D-glucosamine ⇌ UDP-N-acetyl-alpha-D-muramate + NAD(+) in the intracellular. UDP-N-acetylmuramate:NADP+ oxidoreductase (EC 1.1.1.158), encoded by Mesil_1670. KEGG R03191.
- H(+) + UDP-N-acetyl-3-O-(1-carboxylatovinyl)-alpha-D-glucosamine + NADPH ⇌ NADP(+) + UDP-N-acetyl-alpha-D-muramate in the intracellular. UDP-N-acetylmuramate:NADP+ oxidoreductase (EC 1.1.1.158), encoded by Mesil_1670 or MetaCyc_GJ9Q_1701_MONOMER. KEGG R03192.
- H2O + Undecaprenyl diphosphate ⇌ H(+) + ditrans,octacis-undecaprenyl phosphate + phosphate in the intracellular. undecaprenyl-diphosphate phosphohydrolase (EC 3.6.1.27), encoded by Mesil_0882 or MetaCyc_GJ9Q_898_MONOMER. KEGG R05627.
- undecaprenyldiphosphonato-N-acetylmuramoyl-L-alanyl-D-gamma-glutamyl-L-lysyl-D-alanyl-D-alanine + UMP(2-) ⇌ UDP-N-acetyl-alpha-D-muramoyl-L-alanyl-gamma-D-glutamyl-L-lysyl-D-alanyl-D-alanine + ditrans,octacis-undecaprenyl phosphate in the intracellular. UDPMurAc(oyl-L-Ala-D-gamma-Glu-L-Lys-D-Ala-D-Ala):undecaprenyl-phosphate phospho-N-acetylmuramoyl-pentapeptide-transferase (EC 2.7.8.13), encoded by Mesil_1675. KEGG R05629.
- UDP-N-acetylmuramoyl-L-alanyl-D-glutamyl-6-carboxy-L-lysyl-D-alanyl-D-alanine + ditrans,octacis-undecaprenyl phosphate ⇌ N-acetylmuramoyl-L-alanyl-D-glutamyl-meso-2,6-diaminopimelyl-D-alanyl-D-alanine-diphosphoundecaprenol + UMP(2-) in the intracellular. UDP-N-acetylmuramoyl-L-alanyl-gamma-D-glutamyl-meso-2,6-diaminopimeloyl-D-alanyl-D-alanine:undecaprenyl-phosphate phospho-N-acetylmuramoyl-pentapeptide-transferase (EC 2.7.8.13), encoded by Mesil_1675 or MetaCyc_GJ9Q_1706_MONOMER. KEGG R05630.
- H(+) + N-acetylmuramoyl-L-alanyl-D-glutamyl-meso-2,6-diaminopimelyl-D-alanyl-D-alanine-diphosphoundecaprenyl-N-acetylglucosamine + UDP ⇌ N-acetylmuramoyl-L-alanyl-D-glutamyl-meso-2,6-diaminopimelyl-D-alanyl-D-alanine-diphosphoundecaprenol + UDP-N-acetyl-alpha-D-glucosamine(2-) in the intracellular. UDP-N-acetyl-D-glucosamine:undecaprenyl-diphospho-N-acetylmuramoyl-L-alanyl-gamma-D-glutamyl-meso-2,6-diaminopimeloyl-D-alanyl-D-alanine 4-beta-N-acetylglucosaminlytransferase (EC 2.4.1.227), encoded by Mesil_1672 or MetaCyc_GJ9Q_1703_MONOMER. KEGG R05032, R06174.
- UDP-N-acetyl-alpha-D-glucosamine(2-) + phosphoenolpyruvate ⇌ UDP-N-acetyl-3-O-(1-carboxylatovinyl)-alpha-D-glucosamine + phosphate in the intracellular. Phosphoenolpyruvate:UDP-N-acetyl-D-glucosamine 1-carboxyvinyl-transferase (EC 2.5.1.7), encoded by Mesil_0395 or MetaCyc_GJ9Q_404_MONOMER. KEGG R00660.
- H(+) + undecaprenyldiphosphonato-N-acetyl-(N-acetylglucosaminyl)muramoyl-L-alanyl-gamma-D-glutamyl-L-lysyl-D-alanyl-D-alanine + UDP ⇌ undecaprenyldiphosphonato-N-acetylmuramoyl-L-alanyl-D-gamma-glutamyl-L-lysyl-D-alanyl-D-alanine + UDP-N-acetyl-alpha-D-glucosamine(2-) in the intracellular. UDP-N-acetyl-D-glucosamine:N-acetyl-alpha-D-muramyl(oyl-L-Ala-gamma-D-Glu-L-Lys-D-Ala-D-Ala)-diphosphoundecaprenol 4-beta-N-acetylglucosaminlytransferase (EC 2.4.1.227), encoded by Mesil_1672 or MetaCyc_GJ9Q_1703_MONOMER. KEGG R05662, R06173.

Subsystem: Peptidoglycan biosynthesis